ecModel_batch (SysBioChalmers/EnzymeConstrained_humanModels): Propanoate metabolism
Organism: Homo sapiens
100 reactions and 35 genes.

1. (No1) (HMR_3800No1)
   2-oxobutyrate [mitochondria] + CoA [mitochondria] + NAD+ [mitochondria] + 4.8393e-07 prot_P09622 [extracellular] + 4.8393e-07 prot_P11182 [extracellular] + 4.8393e-07 prot_P12694 [extracellular] + 4.8393e-07 prot_P21953 [extracellular] → CO2 [mitochondria] + NADH [mitochondria] + propanoyl-CoA [mitochondria]
   Genes: BCKDHB and DLD and DBT and BCKDHA

2. (arm) (arm_HMR_3212)
   FAD + propanoyl-CoA → pmet_HMR_3212  (mitochondria)
   Genes: ACAD10 or ACADM or ACADS or ACAD8 or ACAD9 or ACADSB or ACAD11

3. (No1) (HMR_3212No1)
   pmet_HMR_3212 [mitochondria] + 2.8637e-08 prot_Q6JQN1 [extracellular] → acrylyl-CoA [mitochondria] + FADH2 [mitochondria]
   Genes: ACAD10

4. (reversible) (arm) (arm_HMR_3212_REV)
   acrylyl-CoA + FADH2 → pmet_HMR_3212_REV  (mitochondria)
   Genes: ACAD10 or ACADM or ACADS or ACAD8 or ACAD9 or ACADSB or ACAD11

5. (reversible) (No1) (HMR_3212_REVNo1)
   2.8637e-08 prot_Q6JQN1 [extracellular] + pmet_HMR_3212_REV [mitochondria] → FAD [mitochondria] + propanoyl-CoA [mitochondria]
   Genes: ACAD10

6. (arm) (arm_HMR_3797)
   AMP + PPi + propanoyl-CoA → pmet_HMR_3797  (mitochondria)
   Genes: ACSS3 or ACSS2 or ACSS1

7. (No1) (HMR_3797No1)
   2.9551e-08 prot_Q9H6R3 [extracellular] + pmet_HMR_3797 [mitochondria] → ATP [mitochondria] + CoA [mitochondria] + propanoate [mitochondria]
   Genes: ACSS3

8. (arm) (arm_HMR_4460)
   ATP + H+ + propanoate → pmet_HMR_4460  (mitochondria)
   Genes: ACSS3 or ACSS2 or ACSS1

9. (No1) (HMR_4460No1)
   2.7612e-06 prot_Q9H6R3 [extracellular] + pmet_HMR_4460 [mitochondria] → PPi [mitochondria] + propinol adenylate [mitochondria]
   Genes: ACSS3

10. (reversible) (arm) (arm_HMR_4460_REV)
   PPi + propinol adenylate → pmet_HMR_4460_REV  (mitochondria)
   Genes: ACSS3 or ACSS2 or ACSS1

11. (reversible) (No1) (HMR_4460_REVNo1)
   2.9551e-08 prot_Q9H6R3 [extracellular] + pmet_HMR_4460_REV [mitochondria] → ATP [mitochondria] + H+ [mitochondria] + propanoate [mitochondria]
   Genes: ACSS3

12. (reversible) (arm) (arm_HMR_3797_REV)
   ATP + CoA + propanoate → pmet_HMR_3797_REV  (mitochondria)
   Genes: ACSS3 or ACSS2 or ACSS1

13. (reversible) (No1) (HMR_3797_REVNo1)
   1.917e-06 prot_Q9H6R3 [extracellular] + pmet_HMR_3797_REV [mitochondria] → AMP [mitochondria] + PPi [mitochondria] + propanoyl-CoA [mitochondria]
   Genes: ACSS3

14. Formation of 2-Methyl-3-Oxo-Valeryl Coa (No1) (2M3OVCOAmNo1)
   2 propanoyl-CoA [mitochondria] + 3.0864e-07 prot_P24752 [extracellular] → CoA [mitochondria] + 2-Methyl-3-Oxo-Valeryl Coenzyme A [mitochondria]
   Genes: ACAT1

15. Formation of 2-Methyl-3-Oxo-Valeryl Coa (reversible) (No1) (2M3OVCOAm_REVNo1)
   CoA [mitochondria] + 2-Methyl-3-Oxo-Valeryl Coenzyme A [mitochondria] + 9.4162e-06 prot_P24752 [extracellular] → 2 propanoyl-CoA [mitochondria]
   Genes: ACAT1

16. (reversible) (No2) (HMR_3797_REVNo2)
   1.917e-06 prot_Q9NR19 [extracellular] + pmet_HMR_3797_REV [mitochondria] → AMP [mitochondria] + PPi [mitochondria] + propanoyl-CoA [mitochondria]
   Genes: ACSS2

17. (reversible) (No3) (HMR_3797_REVNo3)
   1.917e-06 prot_Q9NUB1 [extracellular] + pmet_HMR_3797_REV [mitochondria] → AMP [mitochondria] + PPi [mitochondria] + propanoyl-CoA [mitochondria]
   Genes: ACSS1

18. (reversible) (No2) (HMR_4460_REVNo2)
   2.9551e-08 prot_Q9NR19 [extracellular] + pmet_HMR_4460_REV [mitochondria] → ATP [mitochondria] + H+ [mitochondria] + propanoate [mitochondria]
   Genes: ACSS2

19. (reversible) (No3) (HMR_4460_REVNo3)
   2.9551e-08 prot_Q9NUB1 [extracellular] + pmet_HMR_4460_REV [mitochondria] → ATP [mitochondria] + H+ [mitochondria] + propanoate [mitochondria]
   Genes: ACSS1

20. (No2) (HMR_4460No2)
   2.7612e-06 prot_Q9NR19 [extracellular] + pmet_HMR_4460 [mitochondria] → PPi [mitochondria] + propinol adenylate [mitochondria]
   Genes: ACSS2

21. (No3) (HMR_4460No3)
   2.7612e-06 prot_Q9NUB1 [extracellular] + pmet_HMR_4460 [mitochondria] → PPi [mitochondria] + propinol adenylate [mitochondria]
   Genes: ACSS1

22. (No2) (HMR_3797No2)
   2.9551e-08 prot_Q9NR19 [extracellular] + pmet_HMR_3797 [mitochondria] → ATP [mitochondria] + CoA [mitochondria] + propanoate [mitochondria]
   Genes: ACSS2

23. (No3) (HMR_3797No3)
   2.9551e-08 prot_Q9NUB1 [extracellular] + pmet_HMR_3797 [mitochondria] → ATP [mitochondria] + CoA [mitochondria] + propanoate [mitochondria]
   Genes: ACSS1

24. (reversible) (No2) (HMR_3212_REVNo2)
   1.4468e-05 prot_P11310 [extracellular] + pmet_HMR_3212_REV [mitochondria] → FAD [mitochondria] + propanoyl-CoA [mitochondria]
   Genes: ACADM

25. (reversible) (No3) (HMR_3212_REVNo3)
   6.825e-06 prot_P16219 [extracellular] + pmet_HMR_3212_REV [mitochondria] → FAD [mitochondria] + propanoyl-CoA [mitochondria]
   Genes: ACADS

26. (reversible) (No4) (HMR_3212_REVNo4)
   2.8637e-08 prot_Q9UKU7 [extracellular] + pmet_HMR_3212_REV [mitochondria] → FAD [mitochondria] + propanoyl-CoA [mitochondria]
   Genes: ACAD8

27. (reversible) (No5) (HMR_3212_REVNo5)
   2.8637e-08 prot_Q9H845 [extracellular] + pmet_HMR_3212_REV [mitochondria] → FAD [mitochondria] + propanoyl-CoA [mitochondria]
   Genes: ACAD9

28. (reversible) (No6) (HMR_3212_REVNo6)
   6.825e-06 prot_P45954 [extracellular] + pmet_HMR_3212_REV [mitochondria] → FAD [mitochondria] + propanoyl-CoA [mitochondria]
   Genes: ACADSB

29. (reversible) (No7) (HMR_3212_REVNo7)
   2.8637e-08 prot_Q709F0 [extracellular] + pmet_HMR_3212_REV [mitochondria] → FAD [mitochondria] + propanoyl-CoA [mitochondria]
   Genes: ACAD11

30. (No2) (HMR_3212No2)
   pmet_HMR_3212 [mitochondria] + 1.4468e-05 prot_P11310 [extracellular] → acrylyl-CoA [mitochondria] + FADH2 [mitochondria]
   Genes: ACADM

31. (No3) (HMR_3212No3)
   pmet_HMR_3212 [mitochondria] + 6.825e-06 prot_P16219 [extracellular] → acrylyl-CoA [mitochondria] + FADH2 [mitochondria]
   Genes: ACADS

32. (No4) (HMR_3212No4)
   pmet_HMR_3212 [mitochondria] + 2.8637e-08 prot_Q9UKU7 [extracellular] → acrylyl-CoA [mitochondria] + FADH2 [mitochondria]
   Genes: ACAD8

33. (No5) (HMR_3212No5)
   pmet_HMR_3212 [mitochondria] + 2.8637e-08 prot_Q9H845 [extracellular] → acrylyl-CoA [mitochondria] + FADH2 [mitochondria]
   Genes: ACAD9

34. (No6) (HMR_3212No6)
   pmet_HMR_3212 [mitochondria] + 6.825e-06 prot_P45954 [extracellular] → acrylyl-CoA [mitochondria] + FADH2 [mitochondria]
   Genes: ACADSB

35. (No7) (HMR_3212No7)
   pmet_HMR_3212 [mitochondria] + 2.8637e-08 prot_Q709F0 [extracellular] → acrylyl-CoA [mitochondria] + FADH2 [mitochondria]
   Genes: ACAD11

36. (No1) (HMR_4105No1)
   H+ [cytosol] + malonyl-CoA [cytosol] + 2.0576e-06 prot_O95822 [extracellular] → acetyl-CoA [cytosol] + CO2 [cytosol]
   Genes: MLYCD

37. (No1) (HMR_4106No1)
   H+ [mitochondria] + malonyl-CoA [mitochondria] + 2.0576e-06 prot_O95822 [extracellular] → acetyl-CoA [mitochondria] + CO2 [mitochondria]
   Genes: MLYCD

38. (No1) (HMR_4107No1)
   H+ [peroxisome] + malonyl-CoA [peroxisome] + 2.0576e-06 prot_O95822 [extracellular] → acetyl-CoA [peroxisome] + CO2 [peroxisome]
   Genes: MLYCD

39. (arm) (arm_HMR_0153)
   AMP + PPi + propanoyl-CoA → pmet_HMR_0153  (cytosol)
   Genes: ACSS3 or ACSS2 or ACSS1

40. (No1) (HMR_0153No1)
   2.9551e-08 prot_Q9H6R3 [extracellular] + pmet_HMR_0153 [cytosol] → ATP [cytosol] + CoA [cytosol] + propanoate [cytosol]
   Genes: ACSS3

41. (arm) (arm_HMR_4459)
   ATP + H+ + propanoate → pmet_HMR_4459  (cytosol)
   Genes: ACSS3 or ACSS2 or ACSS1

42. (No1) (HMR_4459No1)
   2.7612e-06 prot_Q9H6R3 [extracellular] + pmet_HMR_4459 [cytosol] → PPi [cytosol] + propinol adenylate [cytosol]
   Genes: ACSS3

43. (reversible) (arm) (arm_HMR_4331_REV)
   CoA + propinol adenylate → pmet_HMR_4331_REV  (cytosol)
   Genes: ACSS3 or ACSS2 or ACSS1

44. (reversible) (No1) (HMR_4331_REVNo1)
   1.917e-06 prot_Q9H6R3 [extracellular] + pmet_HMR_4331_REV [cytosol] → AMP [cytosol] + H+ [cytosol] + propanoyl-CoA [cytosol]
   Genes: ACSS3

45. (arm) (arm_HMR_4331)
   AMP + H+ + propanoyl-CoA → pmet_HMR_4331  (cytosol)
   Genes: ACSS3 or ACSS2 or ACSS1

46. (No1) (HMR_4331No1)
   2.9551e-08 prot_Q9H6R3 [extracellular] + pmet_HMR_4331 [cytosol] → CoA [cytosol] + propinol adenylate [cytosol]
   Genes: ACSS3

47. (reversible) (arm) (arm_HMR_4459_REV)
   PPi + propinol adenylate → pmet_HMR_4459_REV  (cytosol)
   Genes: ACSS3 or ACSS2 or ACSS1

48. (reversible) (No1) (HMR_4459_REVNo1)
   2.9551e-08 prot_Q9H6R3 [extracellular] + pmet_HMR_4459_REV [cytosol] → ATP [cytosol] + H+ [cytosol] + propanoate [cytosol]
   Genes: ACSS3

49. Acetate Coenzyme A Ligase (ADP-Forming) (No1) (ACCOALNo1)
   ATP [cytosol] + CoA [cytosol] + propanoate [cytosol] + 1.917e-06 prot_Q9NR19 [extracellular] → ADP [cytosol] + Pi [cytosol] + propanoyl-CoA [cytosol]
   Genes: ACSS2

50. (reversible) (arm) (arm_HMR_0153_REV)
   ATP + CoA + propanoate → pmet_HMR_0153_REV  (cytosol)
   Genes: ACSS3 or ACSS2 or ACSS1

51. (reversible) (No1) (HMR_0153_REVNo1)
   1.917e-06 prot_Q9H6R3 [extracellular] + pmet_HMR_0153_REV [cytosol] → AMP [cytosol] + PPi [cytosol] + propanoyl-CoA [cytosol]
   Genes: ACSS3

52. (reversible) (No2) (HMR_0153_REVNo2)
   1.917e-06 prot_Q9NR19 [extracellular] + pmet_HMR_0153_REV [cytosol] → AMP [cytosol] + PPi [cytosol] + propanoyl-CoA [cytosol]
   Genes: ACSS2

53. (reversible) (No3) (HMR_0153_REVNo3)
   1.917e-06 prot_Q9NUB1 [extracellular] + pmet_HMR_0153_REV [cytosol] → AMP [cytosol] + PPi [cytosol] + propanoyl-CoA [cytosol]
   Genes: ACSS1

54. (reversible) (No2) (HMR_4459_REVNo2)
   2.9551e-08 prot_Q9NR19 [extracellular] + pmet_HMR_4459_REV [cytosol] → ATP [cytosol] + H+ [cytosol] + propanoate [cytosol]
   Genes: ACSS2

55. (reversible) (No3) (HMR_4459_REVNo3)
   2.9551e-08 prot_Q9NUB1 [extracellular] + pmet_HMR_4459_REV [cytosol] → ATP [cytosol] + H+ [cytosol] + propanoate [cytosol]
   Genes: ACSS1

56. (No2) (HMR_4331No2)
   2.9551e-08 prot_Q9NR19 [extracellular] + pmet_HMR_4331 [cytosol] → CoA [cytosol] + propinol adenylate [cytosol]
   Genes: ACSS2

57. (No3) (HMR_4331No3)
   2.9551e-08 prot_Q9NUB1 [extracellular] + pmet_HMR_4331 [cytosol] → CoA [cytosol] + propinol adenylate [cytosol]
   Genes: ACSS1

58. (reversible) (No2) (HMR_4331_REVNo2)
   1.917e-06 prot_Q9NR19 [extracellular] + pmet_HMR_4331_REV [cytosol] → AMP [cytosol] + H+ [cytosol] + propanoyl-CoA [cytosol]
   Genes: ACSS2

59. (reversible) (No3) (HMR_4331_REVNo3)
   1.917e-06 prot_Q9NUB1 [extracellular] + pmet_HMR_4331_REV [cytosol] → AMP [cytosol] + H+ [cytosol] + propanoyl-CoA [cytosol]
   Genes: ACSS1

60. (No2) (HMR_4459No2)
   2.7612e-06 prot_Q9NR19 [extracellular] + pmet_HMR_4459 [cytosol] → PPi [cytosol] + propinol adenylate [cytosol]
   Genes: ACSS2

61. (No3) (HMR_4459No3)
   2.7612e-06 prot_Q9NUB1 [extracellular] + pmet_HMR_4459 [cytosol] → PPi [cytosol] + propinol adenylate [cytosol]
   Genes: ACSS1

62. (No2) (HMR_0153No2)
   2.9551e-08 prot_Q9NR19 [extracellular] + pmet_HMR_0153 [cytosol] → ATP [cytosol] + CoA [cytosol] + propanoate [cytosol]
   Genes: ACSS2

63. (No3) (HMR_0153No3)
   2.9551e-08 prot_Q9NUB1 [extracellular] + pmet_HMR_0153 [cytosol] → ATP [cytosol] + CoA [cytosol] + propanoate [cytosol]
   Genes: ACSS1

64. (No1) (HMR_4282No1)
   3-oxopropanoate [mitochondria] + CoA [mitochondria] + NAD+ [mitochondria] + 2.2046e-05 prot_Q02252 [extracellular] → acetyl-CoA [mitochondria] + CO2 [mitochondria] + NADH [mitochondria]
   Genes: ALDH6A1

65. (No1) (HMR_4497No1)
   hydracrylate [mitochondria] + NAD+ [mitochondria] + 7.8006e-07 prot_Q15392 [extracellular] → 3-oxopropanoate [mitochondria] + H+ [mitochondria] + NADH [mitochondria]
   Genes: DHCR24

66. (No1) (HMR_4741No1)
   3-hydroxypropionyl-CoA [mitochondria] + H2O [mitochondria] + 9.838e-07 prot_Q6NVY1 [extracellular] → CoA [mitochondria] + H+ [mitochondria] + hydracrylate [mitochondria]
   Genes: HIBCH

67. (arm) (arm_HMR_9804)
   3-hydroxypropionyl-CoA + NADP+ → pmet_HMR_9804  (mitochondria)
   Genes: HSD3B7 or HTATIP2 or RDH10 or CBR4 or CTBP1 or RDH13 or BDH2 or HSD11B1L or SDR42E1 or WWOX or AKR1C1 or ADH5 or AKR1B10 or HSD17B11 or HSD17B8 or RDH14

68. (No1) (HMR_9804No1)
   pmet_HMR_9804 [mitochondria] + 0.0015753 prot_Q9H2F3 [extracellular] → H+ [mitochondria] + NADPH [mitochondria] + 3-oxopropionyl-CoA [mitochondria]
   Genes: HSD3B7

69. (reversible) (arm) (arm_HMR_9804_REV)
   H+ + NADPH + 3-oxopropionyl-CoA → pmet_HMR_9804_REV  (mitochondria)
   Genes: HSD3B7 or HTATIP2 or RDH10 or CBR4 or CTBP1 or RDH13 or BDH2 or HSD11B1L or SDR42E1 or WWOX or AKR1C1 or ADH5 or AKR1B10 or HSD17B11 or HSD17B8 or RDH14

70. (reversible) (No1) (HMR_9804_REVNo1)
   0.0015753 prot_Q9H2F3 [extracellular] + pmet_HMR_9804_REV [mitochondria] → 3-hydroxypropionyl-CoA [mitochondria] + NADP+ [mitochondria]
   Genes: HSD3B7

71. (reversible) (No2) (HMR_9804_REVNo2)
   1.5518e-06 prot_Q9BUP3 [extracellular] + pmet_HMR_9804_REV [mitochondria] → 3-hydroxypropionyl-CoA [mitochondria] + NADP+ [mitochondria]
   Genes: HTATIP2

72. (reversible) (No3) (HMR_9804_REVNo3)
   0.50505 prot_Q8IZV5 [extracellular] + pmet_HMR_9804_REV [mitochondria] → 3-hydroxypropionyl-CoA [mitochondria] + NADP+ [mitochondria]
   Genes: RDH10

73. (reversible) (No4) (HMR_9804_REVNo4)
   1.5518e-06 prot_Q8N4T8 [extracellular] + pmet_HMR_9804_REV [mitochondria] → 3-hydroxypropionyl-CoA [mitochondria] + NADP+ [mitochondria]
   Genes: CBR4

74. (reversible) (No5) (HMR_9804_REVNo5)
   1.5518e-06 prot_Q13363 [extracellular] + pmet_HMR_9804_REV [mitochondria] → 3-hydroxypropionyl-CoA [mitochondria] + NADP+ [mitochondria]
   Genes: CTBP1

75. (reversible) (No6) (HMR_9804_REVNo6)
   1.5518e-06 prot_Q8NBN7 [extracellular] + pmet_HMR_9804_REV [mitochondria] → 3-hydroxypropionyl-CoA [mitochondria] + NADP+ [mitochondria]
   Genes: RDH13

76. (reversible) (No7) (HMR_9804_REVNo7)
   0.00054825 prot_Q9BUT1 [extracellular] + pmet_HMR_9804_REV [mitochondria] → 3-hydroxypropionyl-CoA [mitochondria] + NADP+ [mitochondria]
   Genes: BDH2

77. (reversible) (No8) (HMR_9804_REVNo8)
   1.5518e-06 prot_Q7Z5J1 [extracellular] + pmet_HMR_9804_REV [mitochondria] → 3-hydroxypropionyl-CoA [mitochondria] + NADP+ [mitochondria]
   Genes: HSD11B1L

78. (reversible) (No9) (HMR_9804_REVNo9)
   1.5518e-06 prot_Q8WUS8 [extracellular] + pmet_HMR_9804_REV [mitochondria] → 3-hydroxypropionyl-CoA [mitochondria] + NADP+ [mitochondria]
   Genes: SDR42E1

79. (reversible) (No10) (HMR_9804_REVNo10)
   1.5518e-06 prot_Q9NZC7 [extracellular] + pmet_HMR_9804_REV [mitochondria] → 3-hydroxypropionyl-CoA [mitochondria] + NADP+ [mitochondria]
   Genes: WWOX

80. (reversible) (No11) (HMR_9804_REVNo11)
   0.00019425 prot_Q04828 [extracellular] + pmet_HMR_9804_REV [mitochondria] → 3-hydroxypropionyl-CoA [mitochondria] + NADP+ [mitochondria]
   Genes: AKR1C1

81. (reversible) (No12) (HMR_9804_REVNo12)
   5.7774e-08 prot_P11766 [extracellular] + pmet_HMR_9804_REV [mitochondria] → 3-hydroxypropionyl-CoA [mitochondria] + NADP+ [mitochondria]
   Genes: ADH5

82. (reversible) (No13) (HMR_9804_REVNo13)
   1.5518e-06 prot_O60218 [extracellular] + pmet_HMR_9804_REV [mitochondria] → 3-hydroxypropionyl-CoA [mitochondria] + NADP+ [mitochondria]
   Genes: AKR1B10

83. (reversible) (No14) (HMR_9804_REVNo14)
   4.7893e-05 prot_Q8NBQ5 [extracellular] + pmet_HMR_9804_REV [mitochondria] → 3-hydroxypropionyl-CoA [mitochondria] + NADP+ [mitochondria]
   Genes: HSD17B11

84. (reversible) (No15) (HMR_9804_REVNo15)
   4.7893e-05 prot_Q92506 [extracellular] + pmet_HMR_9804_REV [mitochondria] → 3-hydroxypropionyl-CoA [mitochondria] + NADP+ [mitochondria]
   Genes: HSD17B8

85. (reversible) (No16) (HMR_9804_REVNo16)
   1.5518e-06 prot_Q9HBH5 [extracellular] + pmet_HMR_9804_REV [mitochondria] → 3-hydroxypropionyl-CoA [mitochondria] + NADP+ [mitochondria]
   Genes: RDH14

86. (No2) (HMR_9804No2)
   pmet_HMR_9804 [mitochondria] + 1.1067e-06 prot_Q9BUP3 [extracellular] → H+ [mitochondria] + NADPH [mitochondria] + 3-oxopropionyl-CoA [mitochondria]
   Genes: HTATIP2

87. (No3) (HMR_9804No3)
   pmet_HMR_9804 [mitochondria] + 0.15432 prot_Q8IZV5 [extracellular] → H+ [mitochondria] + NADPH [mitochondria] + 3-oxopropionyl-CoA [mitochondria]
   Genes: RDH10

88. (No4) (HMR_9804No4)
   pmet_HMR_9804 [mitochondria] + 1.1067e-06 prot_Q8N4T8 [extracellular] → H+ [mitochondria] + NADPH [mitochondria] + 3-oxopropionyl-CoA [mitochondria]
   Genes: CBR4

89. (No5) (HMR_9804No5)
   pmet_HMR_9804 [mitochondria] + 1.1067e-06 prot_Q13363 [extracellular] → H+ [mitochondria] + NADPH [mitochondria] + 3-oxopropionyl-CoA [mitochondria]
   Genes: CTBP1

90. (No6) (HMR_9804No6)
   pmet_HMR_9804 [mitochondria] + 1.1067e-06 prot_Q8NBN7 [extracellular] → H+ [mitochondria] + NADPH [mitochondria] + 3-oxopropionyl-CoA [mitochondria]
   Genes: RDH13

91. (No7) (HMR_9804No7)
   pmet_HMR_9804 [mitochondria] + 0.00054825 prot_Q9BUT1 [extracellular] → H+ [mitochondria] + NADPH [mitochondria] + 3-oxopropionyl-CoA [mitochondria]
   Genes: BDH2

92. (No8) (HMR_9804No8)
   pmet_HMR_9804 [mitochondria] + 1.1067e-06 prot_Q7Z5J1 [extracellular] → H+ [mitochondria] + NADPH [mitochondria] + 3-oxopropionyl-CoA [mitochondria]
   Genes: HSD11B1L

93. (No9) (HMR_9804No9)
   pmet_HMR_9804 [mitochondria] + 1.1067e-06 prot_Q8WUS8 [extracellular] → H+ [mitochondria] + NADPH [mitochondria] + 3-oxopropionyl-CoA [mitochondria]
   Genes: SDR42E1

94. (No10) (HMR_9804No10)
   pmet_HMR_9804 [mitochondria] + 1.1067e-06 prot_Q9NZC7 [extracellular] → H+ [mitochondria] + NADPH [mitochondria] + 3-oxopropionyl-CoA [mitochondria]
   Genes: WWOX

95. (No11) (HMR_9804No11)
   pmet_HMR_9804 [mitochondria] + 0.00018275 prot_Q04828 [extracellular] → H+ [mitochondria] + NADPH [mitochondria] + 3-oxopropionyl-CoA [mitochondria]
   Genes: AKR1C1

96. (No12) (HMR_9804No12)
   9.812e-07 prot_P11766 [extracellular] + pmet_HMR_9804 [mitochondria] → H+ [mitochondria] + NADPH [mitochondria] + 3-oxopropionyl-CoA [mitochondria]
   Genes: ADH5

97. (No13) (HMR_9804No13)
   1.1067e-06 prot_O60218 [extracellular] + pmet_HMR_9804 [mitochondria] → H+ [mitochondria] + NADPH [mitochondria] + 3-oxopropionyl-CoA [mitochondria]
   Genes: AKR1B10

98. (No14) (HMR_9804No14)
   pmet_HMR_9804 [mitochondria] + 4.7893e-05 prot_Q8NBQ5 [extracellular] → H+ [mitochondria] + NADPH [mitochondria] + 3-oxopropionyl-CoA [mitochondria]
   Genes: HSD17B11

99. (No15) (HMR_9804No15)
   pmet_HMR_9804 [mitochondria] + 4.7893e-05 prot_Q92506 [extracellular] → H+ [mitochondria] + NADPH [mitochondria] + 3-oxopropionyl-CoA [mitochondria]
   Genes: HSD17B8

100. (No16) (HMR_9804No16)
   pmet_HMR_9804 [mitochondria] + 1.1067e-06 prot_Q9HBH5 [extracellular] → H+ [mitochondria] + NADPH [mitochondria] + 3-oxopropionyl-CoA [mitochondria]
   Genes: RDH14